One subsystem of B_producta (DriesClose/Validation-PaRMMoSaHN), a genome-scale metabolic model of an organism or community that the file does not name: 3 reactions and 1 gene.

reaction | equation | compartment | EC | gene rule | PMID
5,10-methylenetetrahydrofolate:NADP+ oxidoreductase | NADP + 5-10-Methylenetetrahydrofolate ⇌ NADPH + 5-10-Methenyltetrahydrofolate | cytosol | 1.5.1.5 | OCPOBL_05590 | -
5,10-Methenyltetrahydrofolate 5-hydrolase(decyclizing) | H2O + 5-10-Methenyltetrahydrofolate ⇌ H+ + 10-Formyltetrahydrofolate | cytosol | 3.5.4.9 | OCPOBL_05590 | -
10-Formyltetrahydrofolate amidohydrolase | H2O + 10-Formyltetrahydrofolate → H+ + Formate + Tetrahydrofolate | cytosol | 3.5.1.10 | - | -

Subsystem: formaldehyde oxidation VII (THF pathway)